NAD metabolism in Salmonella enterica subsp enterica serovar Enteritidis str 648904 3 6
Subsystem of AGORA2 Salmonella enterica subsp enterica serovar Enteritidis str 648904 3 6, a genome-scale metabolic model of Salmonella enterica subsp enterica serovar Enteritidis str 648904 3 6, version 2.01. It holds 19 reactions and 31 genes.

1. L-aspartate oxidase, EC 1.4.3.16
   L-aspartate + Water + O2 -> Hydrogen peroxide + Ammonium + Oxaloacetate  (cytosol)
   Genes: SEEE0436_RS27240 or WP_000989184.1

2. L-aspartate oxidase, EC 1.4.3.16
   L-aspartate + Fumarate -> proton + Iminoaspartate + Succinate  (cytosol)

3. quinolinate synthase, EC 4.1.99.-
   Dihydroxyacetone phosphate + Iminoaspartate -> 2 Water + hydrogenphosphate + quinolinate(2-)  (cytosol)
   Genes: 984227.3.2855.peg

4. Nicotinate-Nucleotide Diphosphorylase (Carboxylating), EC 2.4.2.19
   2 proton + 5-Phospho-alpha-D-ribose 1-diphosphate + quinolinate(2-) -> Carbon dioxide + Nicotinate D-ribonucleotide + Diphosphate  (cytosol)
   Genes: 984227.3.3961.peg

5. Nicotinate-Nucleotide Adenylyltransferase, EC 2.7.7.1, 2.7.7.18
   ATP + proton + Nicotinate D-ribonucleotide -> Deamino-NAD+ + Diphosphate  (cytosol)
   Genes: 984227.3.30.peg

6. NAD synthase (nh3), EC 6.3.1.5, 6.3.5.1
   ATP + Deamino-NAD+ + Ammonium -> AMP + proton + Nicotinamide adenine dinucleotide + Diphosphate  (cytosol)
   Genes: 984227.3.966.peg

7. NAD Synthase (Glutamine-Hydrolysing), EC 6.3.5.1
   ATP + Deamino-NAD+ + L-glutamine + Water -> AMP + L-glutamate + proton + Nicotinamide adenine dinucleotide + Diphosphate  (cytosol)
   Genes: WP_000970028.1

8. Nicotinate-nucleotide dimethylbenzimidazole phosphoribosyltransferase, EC 2.4.2.21
   5,6-Dimethylbenzimidazole + Nicotinate D-ribonucleotide -> N1-(5-Phospho-alpha-D-ribosyl)-5,6-dimethylbenzimidazole + proton + Nicotinate  (cytosol)
   Genes: SEEE0436_RS44230 or WP_001193983.1

9. NAPRTase, EC 2.4.2.11
   proton + Nicotinate + 5-Phospho-alpha-D-ribose 1-diphosphate -> Nicotinate D-ribonucleotide + Diphosphate  (cytosol)
   Genes: SEEE0436_RS31900 or WP_000191404.1

10. Nicotinate D-Ribonucleotide Phosphohydrolase, EC 3.1.3.-, 3.1.3.5
   Water + Nicotinate D-ribonucleotide -> Nicotinate D-ribonucleoside + hydrogenphosphate  (cytosol)
   Genes: SEEE0436_RS31240 or SEEE0436_RS43845 or WP_001721801.1 or SEEE0436_RS48280 or SEEE0436_RS26610

11. nucleotide phosphatase, EC 2.4.2.1
   proton + Nicotinate + alpha-D-Ribose 1-phosphate <-> Nicotinate D-ribonucleoside + hydrogenphosphate  (cytosol)
   Genes: SEEE0436_RS33090 or (WP_001119748.1 or WP_000224865.1)

12. L-aspartate oxidase, EC 1.4.3.16
   L-aspartate + O2 -> Hydrogen peroxide + proton + Iminoaspartate  (cytosol)
   Genes: 984227.3.334.peg

13. NAD Kinase, EC 2.7.1.23
   ATP + Nicotinamide adenine dinucleotide -> ADP + proton + Nicotinamide adenine dinucleotide phosphate  (cytosol)
   Genes: SEEE0436_RS44360

14. NAD kinase (dTTP), EC 2.7.1.23
   dTTP + Nicotinamide adenine dinucleotide -> dTDP + proton + Nicotinamide adenine dinucleotide phosphate  (cytosol)
   Genes: SEEE0436_RS44360

15. nicotinamide-nucleotide adenylyltransferase, EC 2.7.7.1, 2.7.7.18
   ATP + proton + NMN -> Nicotinamide adenine dinucleotide + Diphosphate  (cytosol)
   Genes: SEEE0436_RS33060 or SEEE0436_RS25830

16. NMN phosphatase, EC 3.1.3.2
   ADP + proton + NMN -> ATP + N-Ribosylnicotinamide  (cytosol)
   Genes: SEEE0436_RS33060 or SEEE0436_RS36465

17. Purine-Nucleoside Phosphorylase, EC 2.4.2.-, 2.4.2.1
   hydrogenphosphate + N-Ribosylnicotinamide <-> proton + Nicotinamide + alpha-D-Ribose 1-phosphate  (cytosol)
   Genes: SEEE0436_RS33090 or (WP_001119748.1 or WP_000224865.1)

18. nicotinamidase, EC 3.5.1.19
   Water + Nicotinamide -> Nicotinate + Ammonium  (cytosol)
   Genes: WP_000106464.1 or SEEE0436_RS46140

19. NAD(P) transhydrogenase (B-specific), EC 1.6.1.1
   Nicotinamide adenine dinucleotide + Nicotinamide adenine dinucleotide phosphate - reduced <-> Nicotinamide adenine dinucleotide - reduced + Nicotinamide adenine dinucleotide phosphate  (cytosol)
   Genes: (WP_001120789.1 or SEEE0436_RS29955) or SEEE0436_RS32195 or (SEEE0436_RS32190 or WP_000014056.1)